Cardiolipin Biosynthesis CL(8:0/13:0/i-24:0/25:0) (SMP0228831)

Organism: Homo sapiens
Category: Metabolite Pathway / Metabolic

Summary:
Cardiolipin (CL) is an important component of the inner mitochondrial membrane where it constitutes about 20% of the total lipid composition. It is essential for the optimal function of numerous enzymes that are involved in mitochondrial energy metabolism (Wikipedia). Cardiolipin biosynthesis occurs mainly in the mitochondria, but there also exists an alternative synthesis route for CDP-diacylglycerol that takes place in the endoplasmic reticulum. This second route may supplement this pathway. All membrane-localized enzymes are coloured dark green in the image. First, dihydroxyacetone phosphate (or glycerone phosphate) from glycolysis is used by the cytosolic enzyme glycerol-3-phosphate dehydrogenase [NAD(+)] to synthesize sn-glycerol 3-phosphate. Second, the mitochondrial outer membrane enzyme glycerol-3-phosphate acyltransferase esterifies an acyl-group to the sn-1 position of sn-glycerol 3-phosphate to form 1-acyl-sn-glycerol 3-phosphate (lysophosphatidic acid or LPA). Third, the enzyme 1-acyl-sn-glycerol-3-phosphate acyltransferase converts LPA into phosphatidic acid (PA or 1,2-diacyl-sn-glycerol 3-phosphate) by esterifying an acyl-group to the sn-2 position of the glycerol backbone. PA is then transferred to the inner mitochondrial membrane to continue cardiolipin synthesis. Fourth, magnesium-dependent phosphatidate cytidylyltransferase catalyzes the conversion of PA into CDP-diacylglycerol. Fifth, CDP-diacylglycerol--glycerol-3-phosphate 3-phosphatidyltransferase synthesizes phosphatidylglycerophosphate (PGP). Sixth, phosphatidylglycerophosphatase and protein-tyrosine phosphatase dephosphorylates PGP to form phosphatidylglycerol (PG). Last, cardiolipin synthase catalyzes the synthesis of cardiolipin by transferring a phosphatidyl group from a second CDP-diacylglycerol to PG. It requires a divalent metal cation cofactor.

References:
PMID 16678169, PMID 21173190, PMID 22409430, PMID 16460752, PMID 24549054, PMID 7772607, PMID 14702039, PMID 17974005